De Novo Triacylglycerol Biosynthesis TG(20:0/22:5(4Z,7Z,10Z,13Z,16Z)/22:5(4Z,7Z,10Z,13Z,16Z)) (SMP0019333, PW020208)

Organism: Homo sapiens
Category: Metabolic

Description:
A triglyceride (TG, triacylglycerol, TAG, or triacylglyceride) is an ester derived from glycerol and three fatty acids. Triglycerides are the main constituents of body fat in humans and other animals, as well as vegetable fat. They are also present in the blood to enable the bidirectional transference of adipose fat and blood glucose from the liver, and are a major component of human skin oils. (Wikipedia) De novo biosynthesis of triglycerides is also known as the phosphatidic acid pathway, and it is mainly associated with the liver and adipose tissue. All membrane-localized enzymes are coloured dark green in the image. First, dihydroxyacetone phosphate (or glycerone phosphate) from glycolysis is used by the cytosolic enzyme glycerol-3-phosphate dehydrogenase [NAD(+)] to synthesize sn-glycerol 3-phosphate. Second, the mitochondrial outer membrane enzyme glycerol-3-phosphate acyltransferase esterifies an acyl-group to the sn-1 position of sn-glycerol 3-phosphate to form 1-acyl-sn-glycerol 3-phosphate (lysophosphatidic acid or LPA). The next three steps are localized to the endoplasmic reticulum membrane. The enzyme 1-acyl-sn-glycerol-3-phosphate acyltransferase converts LPA into phosphatidic acid (1,2-diacyl-sn-glycerol 3-phosphate) by esterifying an acyl-group to the sn-2 position of the glycerol backbone. Next, magnesium-dependent phosphatidate phosphatase catalyzes the conversion of phosphatidic acid into diacylglycerol. Last, the enzyme diacylglycerol O-acyltransferase synthesizes triacylglycerol from diacylglycerol and a fatty acyl-CoA.

Proteins:
Glycerol-3-phosphate acyltransferase 1, mitochondrial (GPAM, Q9HCL2); Glycerol-3-phosphate dehydrogenase [NAD(+)], cytoplasmic (GPD1, P21695); 1-acyl-sn-glycerol-3-phosphate acyltransferase alpha (AGPAT1, Q99943); Diacylglycerol O-acyltransferase 1 (DGAT1, O75907); Phosphatidate phosphatase LPIN1 (LPIN1, Q14693)

Metabolites:
Coenzyme A; DG(20:0/22:5(4Z,7Z,10Z,13Z,16Z)/0:0); Dihydroxyacetone phosphate; Eicosanoyl-CoA; Glycerol 3-phosphate; Hydrogen Ion; LPA(20:0/0:0); NAD; NADH; Osbondoyl-CoA; PA(20:0/22:5(4Z,7Z,10Z,13Z,16Z)); Phosphate; TG(20:0/22:5(4Z,7Z,10Z,13Z,16Z)/22:5(4Z,7Z,10Z,13Z,16Z)); Water

Steps:
1. NADH + Dihydroxyacetone phosphate + Hydrogen Ion => NAD + Glycerol 3-phosphate; catalysed by Glycerol-3-phosphate dehydrogenase [NAD(+)], cytoplasmic (GPD1)
2. Eicosanoyl-CoA + Glycerol 3-phosphate => Coenzyme A + LPA(20:0/0:0); catalysed by Glycerol-3-phosphate acyltransferase 1, mitochondrial (GPAM)
3. LPA(20:0/0:0) + Osbondoyl-CoA => Coenzyme A + PA(20:0/22:5(4Z,7Z,10Z,13Z,16Z)); catalysed by 1-acyl-sn-glycerol-3-phosphate acyltransferase alpha (AGPAT1)
4. Water + PA(20:0/22:5(4Z,7Z,10Z,13Z,16Z)) => DG(20:0/22:5(4Z,7Z,10Z,13Z,16Z)/0:0) + Phosphate; catalysed by Phosphatidate phosphatase LPIN1 (LPIN1)
5. DG(20:0/22:5(4Z,7Z,10Z,13Z,16Z)/0:0) + Osbondoyl-CoA => Coenzyme A + TG(20:0/22:5(4Z,7Z,10Z,13Z,16Z)/22:5(4Z,7Z,10Z,13Z,16Z)); catalysed by Diacylglycerol O-acyltransferase 1 (DGAT1)

Linked pathways:
Glycolysis via Dihydroxyacetone phosphate

References:
PMID 18238778, PMID 21873652, PMID 16214399, PMID 8944226, PMID 24549054, PMID 7772607, PMID 14702039, PMID 17974005